iCN718 strain model 980514.3: Ubiquinone biosynthesis
Organism: Acinetobacter baumannii strain 980514.3
16 reactions and 8 genes.

1. Isochorismate synthase (ICHORS), EC 5.4.4.2
   Chorismate ⇌ Isochorismate  (cytosol)
   Genes: ABAYE1104

2. 2 succinyl 6 hydroxy 2 4 cyclohexadiene 1 carboxylate synthase (2S6HCCi), EC 2.2.1.9, 2.5.1.64, 4.1.1.71
   2-Oxoglutarate + H+ + Isochorismate → 2-Succinyl-6-hydroxy-2,4-cyclohexadiene-1-carboxylate + CO2 + Pyruvate  (cytosol)

3. O-succinylbenzoate-CoA synthase (SUCBZS), EC 4.2.1.113
   2-Succinyl-6-hydroxy-2,4-cyclohexadiene-1-carboxylate → H2O + O-Succinylbenzoate  (cytosol)

4. O-succinylbenzoate-CoA ligase (SUCBZL), EC 6.2.1.26
   ATP C10H12N5O13P3 + Coenzyme A + O-Succinylbenzoate → AMP C10H12N5O7P + Diphosphate + O-Succinylbenzoyl-CoA  (cytosol)

5. Naphthoate synthase (NPHS), EC 4.1.3.36
   O-Succinylbenzoyl-CoA → Coenzyme A + 1,4-Dihydroxy-2-naphthoate  (cytosol)

6. 1,4-dihydroxy-2-naphthoate octaprenyltransferase (DHNAOT)
   1,4-Dihydroxy-2-naphthoate + All-trans-Octaprenyl diphosphate → 2-Demethylmenaquinone 8 + CO2 + H+ + Diphosphate  (cytosol)
   Genes: ABAYE1128

7. S-adenosylmethione:2-demthylmenaquinone methyltransferase (menaquinone 8) (AMMQT8)
   2-Demethylmenaquinone 8 + S-Adenosyl-L-methionine + H+ → S-Adenosyl-L-homocysteine + Menaquinol 8  (cytosol)
   Genes: ABAYE3424

8. 2-octaprenyl-6-hydroxyphenol methylase (OHPHM), EC 2.1.1.222
   2-Octaprenyl-6-hydroxyphenol + S-Adenosyl-L-methionine ⇌ 2-Octaprenyl-6-methoxyphenol + S-Adenosyl-L-homocysteine + H+  (cytosol)
   Genes: ABAYE3834

9. 2-octaprenyl-6-methoxyphenol hydroxylase (OMPHHX)
   2-Octaprenyl-6-methoxyphenol + 0.5 O2 → 2-Octaprenyl-6-methoxy-1,4-benzoquinol  (cytosol)
   Genes: ABAYE2678

10. 2-Octaprenyl-6-methoxy-benzoquinol methylase (OMBZLM), EC 2.1.1.201
   2-Octaprenyl-6-methoxy-1,4-benzoquinol + S-Adenosyl-L-methionine → 2-Octaprenyl-3-methyl-6-methoxy- 1,4-benzoquinol + S-Adenosyl-L-homocysteine + H+  (cytosol)
   Genes: ABAYE3424

11. 2-Octaprenyl-3-methyl-6-methoxy-1,4-benzoquinol hydroxylase (anaerobic) (OMMBLHX3)
   2-Octaprenyl-3-methyl-6-methoxy- 1,4-benzoquinol + 2 ATP C10H12N5O13P3 + 3 H2O + Nicotinamide adenine dinucleotide ⇌ 2-Octaprenyl-3-methyl-5-hydroxy-6-methoxy-1,4-benzoquinol + 2 ADP C10H12N5O10P2 + 3 H+ + Nicotinamide adenine dinucleotide - reduced + 2 Phosphate  (cytosol)
   Genes: ABAYE1427

12. 3-Dimethylubiquinonol 3-methyltransferase (DMQMT), EC 2.1.1.64
   2-Octaprenyl-3-methyl-5-hydroxy-6-methoxy-1,4-benzoquinol + S-Adenosyl-L-methionine → S-Adenosyl-L-homocysteine + H+ + Ubiquinol-8  (cytosol)
   Genes: ABAYE3834

13. Chorismate pyruvate lyase (CHRPL), EC 4.1.3.40
   Chorismate ⇌ 4-Hydroxybenzoate + Pyruvate  (cytosol)
   Genes: ABAYE1127

14. Hydroxybenzoate octaprenyltransferase (HBZOPT), EC 2.5.1.39
   4-Hydroxybenzoate + All-trans-Octaprenyl diphosphate → 3-Octaprenyl-4-hydroxybenzoate + Diphosphate  (cytosol)
   Genes: ABAYE1128

15. 2-Octaprenylphenol hydroxylase (OPHHX)
   2-Octaprenylphenol + 0.5 O2 → 2-Octaprenyl-6-hydroxyphenol  (cytosol)
   Genes: ABAYE3426

16. URFGTT, EC 2.1.1.163, 2.1.1.201
   2-Octaprenyl-6-methoxy-1,4-benzoquinone + S-Adenosyl-L-methionine → 2-Octaprenyl-3-methyl-6-methoxy-1,4-benzoquinone + S-Adenosyl-L-homocysteine + H+  (cytosol)
   Genes: ABAYE3424